A KEGG organism pathway
Organism: Chlamydia trachomatis L1/224 (Prokaryotes > Bacteria > Chlamydiota > Chlamydia)
Projected from a reference pathway through KEGG orthologs, so not all of it need apply to this organism.

[Genes]
  L1224_00537: preprotein translocase subunit SecY [K03076]
  L1224_00326: preprotein translocase subunit SecE [K03073]
  L1224_00364: preprotein translocase subunit SecG [K03075]
  L1224_00468: bifunctional preprotein translocase subunit SecD/SecF [K12257]
  L1224_00786: preprotein translocase subunit YajC [K03210]
  L1224_00256: putative inner membrane protein translocase component YidC [K03217]
  L1224_00741: preprotein translocase subunit SecA [K03070; EC 7.4.2.8]
  L1224_00027: signal recognition particle protein [K03106; EC 3.6.5.4]
  L1224_00874: signal recognition particle-docking protein FtsY [K03110]
  L1224_00022: signal peptidase I [K03100; EC 3.4.21.89]
  L1224_00423: lipoprotein signal peptidase [K03101; EC 3.4.23.36]

Name of this pathway: Protein export - Chlamydia trachomatis L1/224
KEGG pathway ctlx03060
Class: Genetic Information Processing > Folding, sorting and degradation
